Path2Models BMID000000140454: Toluene degradation
Organism: Bradyrhizobium japonicum (strain USDA 110)
14 reactions and 20 genes.
The model assigns no subsystems; reactions are grouped by the KEGG pathway of their KEGG reaction, so a group may be only a fragment of its pathway. Arrows are two-way because the pipeline did not curate directions.

reaction | equation | compartment | EC | gene rule | PMID
4-Methylmuconolactone lyase (decyclizing) | H(+) + 3-methyl-cis,cis-muconate ⇌ 4-carboxylatomethyl-4-methylbut-2-en-1,4-olide(1-) | intracellular | 5.5.1.1, 5.5.1.7 | blr8121 | -
4-Methylcatechol:oxygen 1,2-oxidoreductase(decyclizing) | 2 H(+) + 3-methyl-cis,cis-muconate ⇌ dioxygen + 4-methylcatechol | intracellular | 1.13.11.1 | blr0926 | -
R07665 | H2O + 3-hydroxybenzyl alcohol + NAD(+) ⇌ H(+) + NADH(2-) + 3-phenylphenol + dioxygen | intracellular | 1.14.13.- | blr7582 | -
3-Cresol,NADPH:oxogen oxidoreductase (2-hydroxylating) | H(+) + 3-phenylphenol + dioxygen + NADPH ⇌ 3-methylcatechol + H2O + NADP(+) | intracellular | 1.14.13.7 | blr4222 | -
Toluene,NADPH:oxogen oxidoreductase (3-hydroxylating) | H2O + 3-phenylphenol + NADP(+) ⇌ H(+) + dioxygen + NADPH + toluene | intracellular | 1.14.13.- | bll7155 | -
toluene,NADH:oxygen oxidoreductase (1,2-hydroxylating) | H(+) + NADH(2-) + dioxygen + toluene ⇌ toluene-cis-1,2-dihydrodiol + NAD(+) | intracellular | 1.14.12.11 | bll7906 or blr2831 or blr7998 | -
R09201 | H(+) + NADH(2-) + dioxygen + 2,4-dichlorotoluene ⇌ 2,4-dichlorotoluene dihydrodiol + NAD(+) | intracellular | 1.14.12.- | blr4922 | -
maleylacetate reductase | H(+) + NADH(2-) + 2-chloro-5-methyl-maleylacetate ⇌ H(+) + 5-Methylmaleylacetate + Cl(-) + NAD(+) | intracellular | 1.3.1.32 | bll0995 | -
maleylacetate reductase | H(+) + NADH(2-) + 5-Methylmaleylacetate ⇌ 2-Methyl-3-oxoadipate + NAD(+) | intracellular | 1.3.1.32 | bll0995 | -
R07663 | dioxygen + toluene-4-sulfonate ⇌ sulfate + 4-methylphenol | intracellular | 1.14.13.- | blr7582 | -
dienelactone hydrolase | H2O + 3-Chloro-2-methyldienelactone ⇌ H(+) + 3-chloro-2-methyl-maleylacetate | intracellular | 3.1.1.45 | bll0837 or bll6841 | -
dienelactone hydrolase | H2O + 2-chloro-5-methyl-dienelactone ⇌ H(+) + 2-chloro-5-methyl-maleylacetate | intracellular | 3.1.1.-, 3.1.1.45 | bll0837 or bll6841 | -
muconate cycloisomerase | H(+) + 3-methyl-cis,cis-muconate ⇌ 4-carboxylatomethyl-3-methylbut-2-en-1,4-olide(1-) | intracellular | 5.5.1.1 | blr8121 | -
R05599 | H2O + (E)-2-benzylidenesuccinyl-CoA(5-) ⇌ 2-carboxymethyl-3-hydroxyphenylpropionyl-CoA | intracellular | 4.2.1.- | MetaCyc_GJEJ_1170_MONOMER or MetaCyc_GJEJ_2251_MONOMER or MetaCyc_GJEJ_2666_MONOMER or MetaCyc_GJEJ_2678_MONOMER or MetaCyc_GJEJ_3060_MONOMER or MetaCyc_GJEJ_5001_MONOMER or MetaCyc_GJEJ_6412_MONOMER or MetaCyc_GJEJ_8012_MONOMER | -